Lysine biosynthesis in Lactobacillus delbrueckii subsp. bulgaricus
Subsystem of Lactobacillus delbrueckii subsp. bulgaricus strain Vib44 (Tjmoutinho/Lactobacillus), a genome-scale metabolic model of Lactobacillus delbrueckii subsp. bulgaricus. It holds 4 reactions and 1 gene.
The model file names no subsystems; reactions are grouped by the subsystem or pathway that their identifiers have in BiGG, VMH, KEGG or MetaCyc, so a group may be only a fragment of its pathway.

reaction | equation | compartment | EC | gene rule | PMID
rxn03012 | L-2-Amino-6-oxopimelate → H2O + H+ + tetrahydrodipicolinate | cytosol | 3.5.99.- | - | -
meso-2,6-diaminoheptanedioate carboxy-lyase (L-lysine-forming) | H+ + meso-2,6-Diaminopimelate → CO2 + L-Lysine | cytosol | 4.1.1.20 | 1585_._11_._peg_._898 | -
UDP-N-acetylmuramoyl-L-alanyl-D-glutamate:(L)-meso-2,6-diaminoheptanedioate gamma-ligase (ADP-forming) | ATP + meso-2,6-Diaminopimelate + UDP-N-acetylmuramoyl-L-alanyl-D-glutamate → ADP + Phosphate + H+ + UDP-N-acetylmuramoyl-L-alanyl-D-gamma-glutamyl-meso-2-6-diaminopimelate | cytosol | 6.3.2.13 | - | -
UDP-N-acetylmuramoyl-L-alanyl-D-glutamyl-meso-2,6-diaminoheptanedioate:D-alanyl-D-alanine ligase(ADP-forming) | ATP + Ala-Ala + UDP-N-acetylmuramoyl-L-alanyl-D-gamma-glutamyl-meso-2-6-diaminopimelate → ADP + Phosphate + H+ + UDP-N-acetylmuramoyl-L-alanyl-D-glutamyl-6-carboxy-L-lysyl-D-alanyl- D-alanine | cytosol | 6.3.2.10, 6.3.2.15 | - | -